One subsystem of AGORA 1.03 Enterobacter cancerogenus ATCC 35316, a genome-scale metabolic model of Enterobacter cancerogenus ATCC 35316: 8 reactions and 8 genes.

1. (S)-3-Hydroxybutanoyl-coa[c] 3-epimerase
   (S)-3-hydroxybutanoyl-CoA(4-) <-> (R)-3-hydroxybutanoyl-CoA(4-)  (cytosol)
   Genes: 500639.8.peg.162 or 500639.8.peg.4208

2. acetolactate decarboxylase, EC 4.1.1.5
   (S)-2-Acetolactate + H+ -> (R)-Acetoin + CO2  (cytosol)
   Genes: 500639.8.peg.2095

3. acetoin dehydrogenase, EC 1.1.1.303
   (R)-Acetoin + NAD+ -> Diacetyl + H+ + NADH  (cytosol)
   Genes: 500639.8.peg.2097

4. acetoin dehydrogenase complex
   (R)-Acetoin + CoA + NAD+ <-> acetaldehyde + Acetyl-CoA + H+ + NADH  (cytosol)

5. R R butanediol dehydrogenase, EC 1.1.1.4
   R R 2 3 Butanediol + NAD+ <-> (R)-Acetoin + H+ + NADH  (cytosol)
   Genes: 500639.8.peg.2097

6. acyl-CoA dehydrogenase (butanoyl-CoA), EC 1.3.1.44, 1.3.1.9, 1.3.99.2
   crotonoyl-CoA(4-) + H+ + NADH <-> Butanoyl-CoA + NAD+  (cytosol)
   Genes: 500639.8.peg.2804

7. succinate-semialdehyde dehydrogenase (NAD), reversible
   H2O + NAD+ + Succinic semialdehyde <-> 2 H+ + NADH + Succinate  (cytosol)
   Genes: 500639.8.peg.1325 or 500639.8.peg.603

8. succinate-semialdehyde dehydrogenase (NADP), reversible
   H2O + NADP+ + Succinic semialdehyde <-> 2 H+ + NADPH + Succinate  (cytosol)
   Genes: 500639.8.peg.1325 or 500639.8.peg.3845 or 500639.8.peg.603

Genes: 500639.8.peg.162, 500639.8.peg.4208, 500639.8.peg.2095, 500639.8.peg.2804, 500639.8.peg.2097, 500639.8.peg.1325, 500639.8.peg.603, 500639.8.peg.3845

Subsystem: Butanoate metabolism